One subsystem of 265669.9 (emmamglass/PATHGENN), a genome-scale metabolic model of Listeria monocytogenes serotype 4b str. F2365: 3 reactions and 2 genes.
The model file names no subsystems; reactions are grouped by the subsystem or pathway that their identifiers have in BiGG, VMH, KEGG or MetaCyc, so a group may be only a fragment of its pathway.
Identifiers like lla:L176238 are KEGG genes, often of other species, which seem to stand in for this genome's matching genes.

reaction | equation | compartment | EC | gene rule | PMID
5alpha-pregnane-3,20-dione:NADP+ 5-oxidoreductase | 5alpha-Pregnane-3,20-dione + NADP ⇌ Progesterone + NADPH + H+ | cytosol | 1.3.1.22, 1.3.1.30 | lla:L176238 | -
5alpha-Dihydrodeoxycorticosterone:NADP+ 5-oxidoreductase | DOC + NADPH + H+ ⇌ Allopregnane-21-ol-3,20-dione + NADP | cytosol | 1.3.1.30 | lla:L176238 | -
Estrone 3-sulfate sulfohydrolase | Estrone 3-sulfate + H2O → Estrone + Sulfate + H+ | cytosol | 3.1.6.1, 3.1.6.2 | vir:X953_15095 | -

Subsystem: Steroid hormone biosynthesis